# Metabolic pathways - Spiroplasma eriocheiris (part 2 of 2)
KEGG pathway seri01100
Organism: Spiroplasma eriocheiris (Prokaryotes > Bacteria > Mycoplasmatota > Spiroplasma)
Projected from a reference pathway through KEGG orthologs, so not all of it need apply to this organism.

## Further reactions
  Phosphoenolpyruvate <=> Pyruvate. Nucleoside triphosphate + Pyruvate <=> NDP + Phosphoenolpyruvate (R02320, EC 2.7.1.40). Catalysed by pyruvate kinase: pyk.
  2-Oxoglutarate <=> Succinyl-CoA. 2-Oxoglutarate + CoA + NAD+ <=> Succinyl-CoA + CO2 + NADH + H+ (R08549, EC 1.2.1.105). Catalysed by dihydrolipoyl dehydrogenase: pdhD.
  GTP <=> Guanosine 3'-diphosphate 5'-triphosphate. ATP + GTP <=> AMP + Guanosine 3'-diphosphate 5'-triphosphate (R00429, EC 2.7.6.5). Catalysed by GTP diphosphokinase / guanosine-3',5'-bis(diphosphate) 3'-diphosphatase: relA (SERIO_v1c05100).
  Guanosine 3',5'-bis(diphosphate) <=> GDP. Guanosine 3',5'-bis(diphosphate) + H2O <=> GDP + Diphosphate (R00336, EC 3.1.7.2). Catalysed by GTP diphosphokinase / guanosine-3',5'-bis(diphosphate) 3'-diphosphatase: relA.
  GDP <=> GTP. GTP + Pyruvate <=> GDP + Phosphoenolpyruvate (R00430, EC 2.7.1.40). Catalysed by pyruvate kinase: pyk.
  Guanine <=> GMP. GMP + Diphosphate <=> Guanine + 5-Phospho-alpha-D-ribose 1-diphosphate (R01229, EC 2.4.2.8). Catalysed by hypoxanthine phosphoribosyltransferase: hprT (SERIO_v1c09700), hprT (SERIO_v1c10320).
  Xanthine <=> Xanthosine 5'-phosphate. Xanthosine 5'-phosphate + Diphosphate <=> Xanthine + 5-Phospho-alpha-D-ribose 1-diphosphate (R02142, EC 2.4.2.8). Catalysed by hypoxanthine phosphoribosyltransferase: hprT.
  Xanthosine <=> Xanthine. Xanthosine + Orthophosphate <=> Xanthine + alpha-D-Ribose 1-phosphate (R02297, EC 2.4.2.1). Catalysed by purine-nucleoside phosphorylase: deoD.
  dGTP <=> dGMP. dGTP + H2O <=> dGMP + Diphosphate (R01855, EC 3.6.1.-). Catalysed by XTP/dITP diphosphohydrolase: rdgB (SERIO_v1c07050).
  Deoxyguanosine <=> Guanine. Deoxyguanosine + Orthophosphate <=> Guanine + 2-Deoxy-D-ribose 1-phosphate (R01969, EC 2.4.2.1). Catalysed by purine-nucleoside phosphorylase: deoD.
  GTP <=> dGTP. GTP + Formate <=> dGTP + CO2 + H2O (R11633, EC 1.1.98.6). Catalysed by ribonucleoside-triphosphate reductase (formate): nrdD (SERIO_v1c01620).
  Dihydrofolate <=> Folate. Dihydrofolate + NAD+ <=> Folate + NADH + H+ (R02235, EC 1.5.1.3). Catalysed by dihydrofolate reductase: dfrA.
  Folate <=> Tetrahydrofolate. Tetrahydrofolate + 2 NAD+ <=> Folate + 2 NADH + 2 H+ (R00937, EC 1.5.1.3). Catalysed by dihydrofolate reductase: dfrA.
  Folinic acid <=> 5,10-Methenyltetrahydrofolate. ATP + Folinic acid + H+ <=> ADP + Orthophosphate + 5,10-Methenyltetrahydrofolate (R02301, EC 6.3.3.2). Catalysed by 5-formyltetrahydrofolate cyclo-ligase: SERIO_v1c11570.
  Tetrahydrofolate <=> 10-Formyltetrahydrofolate. L-Methionyl-tRNA + 10-Formyltetrahydrofolate <=> Tetrahydrofolate + N-Formylmethionyl-tRNA (R03940, EC 2.1.2.9). Catalysed by methionyl-tRNA formyltransferase: fmt (SERIO_v1c04840).
  Folate <=> Tetrahydrofolate. Tetrahydrofolate + 2 NADP+ <=> Folate + 2 NADPH + 2 H+ (R00940, EC 1.5.1.3). Catalysed by dihydrofolate reductase: dfrA.
  Dihydrofolate <=> Folate. Dihydrofolate + NADP+ <=> Folate + NADPH + H+ (R02236, EC 1.5.1.3). Catalysed by dihydrofolate reductase: dfrA.
  Adenosine <=> Adenine. Adenosine + Orthophosphate <=> Adenine + alpha-D-Ribose 1-phosphate (R01561, EC 2.4.2.1). Catalysed by purine-nucleoside phosphorylase: deoD.
  AMP <=> Adenine. AMP + Diphosphate <=> Adenine + 5-Phospho-alpha-D-ribose 1-diphosphate (R00190, EC 2.4.2.7). Catalysed by adenine phosphoribosyltransferase: apt (SERIO_v1c05090).
  dATP <=> dADP. dATP + Pyruvate <=> dADP + Phosphoenolpyruvate (R01138, EC 2.7.1.40). Catalysed by pyruvate kinase: pyk.
  dADP <=> dAMP. ATP + dAMP <=> ADP + dADP (R01547, EC 2.7.4.3). Catalysed by adenylate kinase: adk.
  Deoxyadenosine <=> Adenine. Deoxyadenosine + Orthophosphate <=> Adenine + 2-Deoxy-D-ribose 1-phosphate (R02557, EC 2.4.2.1). Catalysed by purine-nucleoside phosphorylase: deoD.
  dAMP <=> Deoxyadenosine. ATP + Deoxyadenosine <=> ADP + dAMP (R02089, EC 2.7.1.76). Catalysed by deoxyadenosine/deoxycytidine kinase: dck (SERIO_v1c04650).
  ATP <=> dATP. ATP + Formate <=> dATP + CO2 + H2O (R11634, EC 1.1.98.6). Catalysed by ribonucleoside-triphosphate reductase (formate): nrdD.
  Cob(I)yrinate a,c diamide <=> Adenosyl cobyrinate a,c diamide. Cob(I)yrinate a,c diamide + ATP <=> Adenosyl cobyrinate a,c diamide + Triphosphate (R05220, EC 2.5.1.17). Catalysed by cob(I)alamin adenosyltransferase: cobO.
  1-(5'-Phosphoribosyl)-5-amino-4-imidazolecarboxamide <=> 5-Amino-4-imidazolecarboxyamide. 1-(5'-Phosphoribosyl)-5-amino-4-imidazolecarboxamide + Diphosphate <=> 5-Amino-4-imidazolecarboxyamide + 5-Phospho-alpha-D-ribose 1-diphosphate (R04378, EC 2.4.2.7). Catalysed by adenine phosphoribosyltransferase: apt.
  Hypoxanthine <=> Deoxyinosine. Deoxyinosine + Orthophosphate <=> Hypoxanthine + 2-Deoxy-D-ribose 1-phosphate (R02748, EC 2.4.2.1). Catalysed by purine-nucleoside phosphorylase: deoD.
  IMP <=> Hypoxanthine. IMP + Diphosphate <=> Hypoxanthine + 5-Phospho-alpha-D-ribose 1-diphosphate (R01132, EC 2.4.2.8). Catalysed by hypoxanthine phosphoribosyltransferase: hprT.
  IMP <=> GMP. IMP + Ammonia + NADP+ <=> GMP + NADPH + H+ (R01134, EC 1.7.1.7). Catalysed by GMP reductase: guaC (SERIO_v1c08160).
  Dimethylallyl diphosphate <=> tRNA containing 6-isopentenyladenosine. Dimethylallyl diphosphate + tRNA adenine <=> Diphosphate + tRNA containing 6-isopentenyladenosine (R01122, EC 2.5.1.75). Catalysed by tRNA dimethylallyltransferase: miaA (SERIO_v1c06440).
  2-Oxobutanoate <=> Propanoyl-CoA. 2-Oxobutanoate + CoA <=> Propanoyl-CoA + Formate (R06987, EC 2.3.1.54). Catalysed by formate C-acetyltransferase: pflD.
  D-Fructose 1-phosphate <=> Glycerone phosphate. D-Fructose 1-phosphate <=> Glycerone phosphate + D-Glyceraldehyde (R02568, EC 4.1.2.13). Catalysed by fructose-bisphosphate aldolase, class II: fbaA.
  D-Fructose 1-phosphate <=> D-Fructose 1,6-bisphosphate. ATP + D-Fructose 1-phosphate <=> ADP + D-Fructose 1,6-bisphosphate (R13203, EC 2.7.1.56). Catalysed by 1-phosphofructokinase: fruK (SERIO_v1c04900).
  D-Fructose <=> D-Fructose 1-phosphate. Protein N(pi)-phospho-L-histidine + D-Fructose <=> Protein histidine + D-Fructose 1-phosphate (R03232, EC 2.7.1.202). Catalysed by fructose PTS system EIIBC or EIIC component: fruA (SERIO_v1c00910), fruA (SERIO_v1c04890), SERIO_v1c11840.
  beta-D-Glucose <=> beta-D-Glucose 6-phosphate. ATP + beta-D-Glucose <=> ADP + beta-D-Glucose 6-phosphate (R01600, EC 2.7.1.2). Catalysed by glucokinase: glk.
  alpha-D-Glucose 6-phosphate <=> alpha-D-Glucose. Protein N(pi)-phospho-L-histidine + D-Glucose <=> Protein histidine + alpha-D-Glucose 6-phosphate (R02738, EC 2.7.1.199). Catalysed by sugar PTS system EIIA component: crr (SERIO_v1c11170); glucose PTS system EIICB or EIICBA component: ptsG (SERIO_v1c10120), gamP (SERIO_v1c10810); maltose/glucose PTS system EIICB component: malX (SERIO_v1c08940).
  Cytidine <=> Uridine. Cytidine + H2O <=> Uridine + Ammonia (R01878, EC 3.5.4.5). Catalysed by cytidine deaminase: cdd (SERIO_v1c08070).
  Cytidine <=> Cytosine. Cytidine + Orthophosphate <=> Cytosine + alpha-D-Ribose 1-phosphate (R02296, EC 2.4.2.2). Catalysed by pyrimidine-nucleoside phosphorylase: deoA.
  CMP <=> Cytidine. ATP + Cytidine <=> ADP + CMP (R00513, EC 2.7.1.48). Catalysed by uridine kinase: udk (SERIO_v1c06780).
  CMP <=> Cytidine. UTP + Cytidine <=> UDP + CMP (R00516). Catalysed by uridine kinase: udk.
  CMP <=> Cytidine. GTP + Cytidine <=> GDP + CMP (R00517, EC 2.7.1.48). Catalysed by uridine kinase: udk.
  CMP <=> Cytidine. dATP + Cytidine <=> dADP + CMP (R01548). Catalysed by uridine kinase: udk.
  CMP <=> Cytidine. dGTP + Cytidine <=> dGDP + CMP (R02091). Catalysed by uridine kinase: udk.
  CMP <=> Cytidine. dCTP + Cytidine <=> dCDP + CMP (R02371). Catalysed by uridine kinase: udk.
  CMP <=> Cytidine. dUTP + Cytidine <=> dUDP + CMP (R02372). Catalysed by uridine kinase: udk.
  CDP <=> CMP. ATP + CMP <=> ADP + CDP (R00512, EC 2.7.4.25). Catalysed by CMP/dCMP kinase: cmk (SERIO_v1c03660).
  dUDP <=> dUMP. ATP + dUMP <=> ADP + dUDP (R02098, EC 2.7.4.9). Catalysed by dTMP kinase: tmk.
  dUMP <=> dCMP. dCMP + H2O <=> dUMP + Ammonia (R01663, EC 3.5.4.12). Catalysed by dCMP deaminase: comEB (SERIO_v1c07470).
  dUTP <=> UTP. UTP + Formate <=> dUTP + CO2 + H2O (R11635, EC 1.1.98.6). Catalysed by ribonucleoside-triphosphate reductase (formate): nrdD.
  CTP <=> dCTP. CTP + Formate <=> dCTP + CO2 + H2O (R11636, EC 1.1.98.6). Catalysed by ribonucleoside-triphosphate reductase (formate): nrdD.
  L-Serine <=> 5,10-Methylenetetrahydromethanopterin. L-Serine + 5,6,7,8-Tetrahydromethanopterin <=> 5,10-Methylenetetrahydromethanopterin + Glycine + H2O (R09099, EC 2.1.2.1). Catalysed by glycine hydroxymethyltransferase: glyA.
  Chitin <=> N-Acetyl-D-glucosamine. Chitin + H2O <=> N-Acetyl-D-glucosamine + Chitin (R01206, EC 3.2.1.14). Catalysed by chitinase: SERIO_v1c06320.
  Chitin <=> Chitobiose. Chitin + H2O <=> Chitobiose + Chitin (R02334, EC 3.2.1.14). Catalysed by chitinase: SERIO_v1c06320.
  alpha-D-Ribose 1-phosphate <=> D-Ribose 5-phosphate (R01057, EC 5.4.2.2). Catalysed by phosphoglucomutase: manB.
  UMP <=> Uracil. UMP + Diphosphate <=> Uracil + 5-Phospho-alpha-D-ribose 1-diphosphate (R00966, EC 2.4.2.9). Catalysed by uracil phosphoribosyltransferase: upp (SERIO_v1c01130).
  UMP <=> Uridine. UTP + Uridine <=> UDP + UMP (R00967). Catalysed by uridine kinase: udk.
  UMP <=> Uridine. GTP + Uridine <=> GDP + UMP (R00968, EC 2.7.1.48). Catalysed by uridine kinase: udk.
  UMP <=> Uridine. ITP + Uridine <=> IDP + UMP (R00970). Catalysed by uridine kinase: udk.
  UMP <=> Uridine. dGTP + Uridine <=> dGDP + UMP (R01880). Catalysed by uridine kinase: udk.
  UMP <=> Uridine. dTTP + Uridine <=> dTDP + UMP (R02097). Catalysed by uridine kinase: udk.
  UMP <=> Uridine. dCTP + Uridine <=> dCDP + UMP (R02327). Catalysed by uridine kinase: udk.
  UMP <=> Uridine. dUTP + Uridine <=> dUDP + UMP (R02332). Catalysed by uridine kinase: udk.
  Thiamin diphosphate <=> Thiamin monophosphate. Thiamin diphosphate + H2O <=> Thiamin monophosphate + Orthophosphate (R00615, EC 3.6.1.-). Catalysed by ribosome biogenesis GTPase / thiamine phosphate phosphatase: engC.
  Thiamin diphosphate <=> Thiamin triphosphate. Thiamin diphosphate + ADP <=> Thiamin triphosphate + AMP (R11319, EC 2.7.4.3). Catalysed by adenylate kinase: adk.
  Nicotinate D-ribonucleotide <=> Nicotinate. Nicotinate D-ribonucleotide + Diphosphate + ADP + Orthophosphate <=> Nicotinate + 5-Phospho-alpha-D-ribose 1-diphosphate + ATP + H2O + H+ (R01724, EC 6.3.4.21). Catalysed by nicotinate phosphoribosyltransferase: pncB (SERIO_v1c00340), pncB (SERIO_v1c10940).
  Nicotinate <=> Nicotinamide. Nicotinamide + H2O <=> Nicotinate + Ammonia (R01268, EC 3.5.1.19). Catalysed by nicotinamidase/pyrazinamidase: pncA (SERIO_v1c02230).
  Nicotinate D-ribonucleoside <=> Nicotinate. Nicotinate D-ribonucleoside + Orthophosphate <=> Nicotinate + alpha-D-Ribose 1-phosphate + H+ (R02295, EC 2.4.2.1). Catalysed by purine-nucleoside phosphorylase: deoD.
  NAD+ <=> NADP+. ATP + NAD+ <=> ADP + NADP+ (R00104, EC 2.7.1.23). Catalysed by NAD+ kinase: ppnK (SERIO_v1c02030).
  dGDP <=> dGTP. dGTP + Pyruvate <=> dGDP + Phosphoenolpyruvate (R01858, EC 2.7.1.40). Catalysed by pyruvate kinase: pyk.
  dGDP <=> dGMP. ATP + dGMP <=> ADP + dGDP (R02090, EC 2.7.4.8). Catalysed by guanylate kinase: gmk.
  dCDP <=> dCMP. ATP + dCMP <=> ADP + dCDP (R01665, EC 2.7.4.25). Catalysed by CMP/dCMP kinase: cmk.
  L-Citrulline <=> L-Arginine. L-Arginine + H2O <=> L-Citrulline + Ammonia (R00552, EC 3.5.3.6). Catalysed by arginine deiminase: arcA (SERIO_v1c01940).
  2-Dehydro-3-deoxy-D-gluconate <=> (4S)-4,6-Dihydroxy-2,5-dioxohexanoate. 2-Dehydro-3-deoxy-D-gluconate + NAD+ <=> (4S)-4,6-Dihydroxy-2,5-dioxohexanoate + NADH + H+ (R01542, EC 1.1.1.127). Catalysed by 2-dehydro-3-deoxy-D-gluconate 5-dehydrogenase: kduD (SERIO_v1c02510).
  Thiamine <=> 5-(2-Hydroxyethyl)-4-methylthiazole + 4-Amino-5-hydroxymethyl-2-methylpyrimidine. Thiamine + H2O <=> 4-Amino-5-hydroxymethyl-2-methylpyrimidine + 5-(2-Hydroxyethyl)-4-methylthiazole + H+ (R02133, EC 3.5.99.2). Catalysed by thiaminase (transcriptional activator TenA): SERIO_v1c01260.
  4-Amino-5-aminomethyl-2-methylpyrimidine <=> 4-Amino-5-hydroxymethyl-2-methylpyrimidine. 4-Amino-5-aminomethyl-2-methylpyrimidine + H2O <=> 4-Amino-5-hydroxymethyl-2-methylpyrimidine + Ammonia (R09993, EC 3.5.99.2). Catalysed by thiaminase (transcriptional activator TenA): SERIO_v1c01260.
  Thymine <=> Thymidine. Thymidine + Orthophosphate <=> Thymine + 2-Deoxy-D-ribose 1-phosphate (R01570, EC 2.4.2.2). Catalysed by pyrimidine-nucleoside phosphorylase: deoA.
  Thymidine <=> dTMP. ATP + Thymidine <=> ADP + dTMP (R01567, EC 2.7.1.21). Catalysed by thymidine kinase: tdk (SERIO_v1c00640).
  Tetrahydrobiopterin <=> 7,8-Dihydrobiopterin. Tetrahydrobiopterin + NADP+ <=> 7,8-Dihydrobiopterin + NADPH + H+ (R11765, EC 1.5.1.3). Catalysed by dihydrofolate reductase: dfrA.
  Propanoate <=> Propanoyl phosphate. ATP + Propanoate <=> ADP + Propanoyl phosphate (R01353, EC 2.7.2.1). Catalysed by acetate kinase: ackA.
  D-Galactosamine 6-phosphate <=> D-Tagatose 6-phosphate. D-Galactosamine 6-phosphate + H2O <=> D-Tagatose 6-phosphate + Ammonia (R08365, EC 3.5.99.-). Catalysed by D-galactosamine 6-phosphate deaminase/isomerase: agaS (SERIO_v1c10010).
  D-Tagatose 6-phosphate <=> D-Tagatose 1,6-bisphosphate. D-Tagatose 6-phosphate + ATP <=> D-Tagatose 1,6-bisphosphate + ADP (R03236, EC 2.7.1.11). Catalysed by 6-phosphofructokinase 1: pfkA.
  D-Tagatose 6-phosphate <=> D-Tagatose 1,6-bisphosphate. CTP + D-Tagatose 6-phosphate <=> CDP + D-Tagatose 1,6-bisphosphate (R03237, EC 2.7.1.11). Catalysed by 6-phosphofructokinase 1: pfkA.
  D-Tagatose 6-phosphate <=> D-Tagatose 1,6-bisphosphate. UTP + D-Tagatose 6-phosphate <=> UDP + D-Tagatose 1,6-bisphosphate (R03238, EC 2.7.1.11). Catalysed by 6-phosphofructokinase 1: pfkA.
  D-Tagatose 6-phosphate <=> D-Tagatose 1,6-bisphosphate. ITP + D-Tagatose 6-phosphate <=> IDP + D-Tagatose 1,6-bisphosphate (R03239, EC 2.7.1.11). Catalysed by 6-phosphofructokinase 1: pfkA.
  Agmatine <=> N-Carbamoylputrescine. Agmatine + H2O <=> N-Carbamoylputrescine + Ammonia (R01416, EC 3.5.3.12). Catalysed by agmatine deiminase: aguA (SERIO_v1c11450).
  3,4-Dihydroxymandelaldehyde <=> 3,4-Dihydroxyphenylethyleneglycol. 3,4-Dihydroxyphenylethyleneglycol + NAD+ <=> 3,4-Dihydroxymandelaldehyde + NADH + H+ (R04880, EC 1.1.1.1). Catalysed by acetaldehyde dehydrogenase / alcohol dehydrogenase: adhE.
  3'-Phosphoadenylyl sulfate <=> Adenylyl sulfate. 3'-Phosphoadenylyl sulfate + H2O <=> Adenylyl sulfate + Orthophosphate (R00508, EC 3.1.3.7). Catalysed by bifunctional oligoribonuclease and PAP phosphatase NrnA: SERIO_v1c00630.
  Lactose <=> Lactose 6'-phosphate. Protein N(pi)-phospho-L-histidine + Lactose <=> Protein histidine + Lactose 6'-phosphate (R04393, EC 2.7.1.207). Catalysed by lactose PTS system EIIA component: lacF (SERIO_v1c00550).
  D-Galactose 6-phosphate <=> D-Tagatose 6-phosphate (R03240, EC 5.3.1.26). Catalysed by galactose-6-phosphate isomerase: lacA (SERIO_v1c00560), lacA (SERIO_v1c00570).
  sn-Glycerol 3-phosphate <=> Glycerone phosphate. sn-Glycerol 3-phosphate + NAD+ <=> Glycerone phosphate + NADH + H+ (R00842, EC 1.1.1.94). Catalysed by glycerol-3-phosphate dehydrogenase (NAD(P)+): gpsA (SERIO_v1c03680).
  sn-Glycerol 3-phosphate <=> Glycerone phosphate. sn-Glycerol 3-phosphate + NADP+ <=> Glycerone phosphate + NADPH + H+ (R00844, EC 1.1.1.94). Catalysed by glycerol-3-phosphate dehydrogenase (NAD(P)+): gpsA.
  sn-Glycerol 3-phosphate <=> 1-Acyl-sn-glycerol 3-phosphate. Acyl phosphate + sn-Glycerol 3-phosphate <=> 1-Acyl-sn-glycerol 3-phosphate + Orthophosphate (R12241, EC 2.3.1.275). Catalysed by acyl phosphate:glycerol-3-phosphate acyltransferase: plsY (SERIO_v1c05910), plsY (SERIO_v1c08720).
  N-Acetyl-D-glucosamine 6-phosphate <=> D-Glucosamine 6-phosphate. N-Acetyl-D-glucosamine 6-phosphate + H2O <=> D-Glucosamine 6-phosphate + Acetate (R02059, EC 3.5.1.25). Catalysed by N-acetylglucosamine-6-phosphate deacetylase: nagA (SERIO_v1c11710).
  N-Acetyl-D-glucosamine 6-phosphate <=> N-Acetyl-D-mannosamine 6-phosphate (R02087, EC 5.1.3.9). Catalysed by N-acylglucosamine-6-phosphate 2-epimerase: nanE (SERIO_v1c10820).
  N-Acetyl-D-glucosamine 6-phosphate <=> N-Acetylmuramic acid 6-phosphate. (R)-Lactate + N-Acetyl-D-glucosamine 6-phosphate <=> N-Acetylmuramic acid 6-phosphate + H2O (R08555, EC 4.2.1.126). Catalysed by N-acetylmuramic acid 6-phosphate etherase: murQ (SERIO_v1c03760).
  CDP-diacylglycerol <=> Phosphatidylglycerophosphate. CDP-diacylglycerol + sn-Glycerol 3-phosphate <=> CMP + Phosphatidylglycerophosphate (R01801, EC 2.7.8.5). Catalysed by CDP-diacylglycerol---glycerol-3-phosphate 3-phosphatidyltransferase: pgsA (SERIO_v1c09460).
  Phosphatidylglycerophosphate <=> Phosphatidylglycerol. Phosphatidylglycerophosphate + H2O <=> Phosphatidylglycerol + Orthophosphate (R02029, EC 3.1.3.27). Catalysed by phosphatidylglycerophosphatase: yqeG (SERIO_v1c06640).
  Cardiolipin <=> Phosphatidylglycerol. 2 Phosphatidylglycerol <=> Cardiolipin + Glycerol (R07390, EC 2.7.8.-). Catalysed by cardiolipin synthase A/B: cls (SERIO_v1c11050).
  D-Glucose 6-phosphate <=> D-Glucose. ATP + D-Glucose <=> ADP + D-Glucose 6-phosphate (R00299, EC 2.7.1.2). Catalysed by glucokinase: glk.
  D-Glucose 6-phosphate <=> D-Fructose 6-phosphate (R00771, EC 5.3.1.9). Catalysed by glucose-6-phosphate isomerase: pgi.
  Cys-Gly <=> Glycine + L-Cysteine. Cys-Gly + H2O <=> L-Cysteine + Glycine (R00899, EC 3.4.11.1). Catalysed by leucyl aminopeptidase: pepA (SERIO_v1c01670), pepA (SERIO_v1c08890), pepA (SERIO_v1c08930).
  R-S-Cysteinylglycine <=> S-Substituted L-cysteine. R-S-Cysteinylglycine + H2O <=> S-Substituted L-cysteine + Glycine (R04951, EC 3.4.11.1). Catalysed by leucyl aminopeptidase: pepA.
  4-Hydroxy-2-oxoglutarate <=> Glyoxylate. 4-Hydroxy-2-oxoglutarate <=> Pyruvate + Glyoxylate (R00470, EC 4.1.3.42). Catalysed by 2-dehydro-3-deoxyphosphogluconate aldolase / (4S)-4-hydroxy-2-oxoglutarate aldolase: kdgA.
  L-Asparagine <=> L-Aspartate. ATP + L-Aspartate + Ammonia <=> AMP + Diphosphate + L-Asparagine (R00483, EC 6.3.1.1). Catalysed by aspartate--ammonia ligase: asnA (SERIO_v1c00410).
  ITP <=> IMP. ITP + H2O <=> IMP + Diphosphate (R00720, EC 3.6.1.66). Catalysed by XTP/dITP diphosphohydrolase: rdgB.
  Ethanol <=> Acetaldehyde. Ethanol + NAD+ <=> Acetaldehyde + NADH + H+ (R00754, EC 1.1.1.1). Catalysed by acetaldehyde dehydrogenase / alcohol dehydrogenase: adhE.
  Butanal <=> Butanoyl-CoA. Butanal + CoA + NAD+ <=> Butanoyl-CoA + NADH + H+ (R01172, EC 1.2.1.10). Catalysed by acetaldehyde dehydrogenase / alcohol dehydrogenase: adhE.
  Cob(I)alamin <=> Cobamide coenzyme. ATP + Cob(I)alamin <=> Triphosphate + Cobamide coenzyme (R01492, EC 2.5.1.17). Catalysed by cob(I)alamin adenosyltransferase: cobO.
  Deoxycytidine <=> dCMP. ATP + Deoxycytidine <=> ADP + dCMP (R01666, EC 2.7.1.74). Catalysed by deoxyadenosine/deoxycytidine kinase: dck.
  (R)-S-Lactoylglutathione <=> (R)-Lactate. (R)-S-Lactoylglutathione + H2O <=> Glutathione + (R)-Lactate (R01736, EC 3.1.2.6). Catalysed by hydroxyacylglutathione hydrolase: SERIO_v1c03900, SERIO_v1c11940.
  Nicotinamide-beta-riboside <=> Nicotinamide. Nicotinamide-beta-riboside + Orthophosphate <=> Nicotinamide + alpha-D-Ribose 1-phosphate (R02294, EC 2.4.2.1). Catalysed by purine-nucleoside phosphorylase: deoD.
  Nicotinamide D-ribonucleotide <=> NAD+. ATP + Nicotinamide D-ribonucleotide <=> Diphosphate + NAD+ (R00137, EC 2.7.7.18). Catalysed by nicotinate-nucleotide adenylyltransferase: nadD.
  Nicotinamide D-ribonucleotide <=> Nicotinate D-ribonucleotide. Nicotinamide D-ribonucleotide + H2O <=> Nicotinate D-ribonucleotide + Ammonia (R02322, EC 3.5.1.42). Catalysed by nicotinamide-nucleotide amidase: cinA (SERIO_v1c09450).
  Deoxycytidine <=> Deoxyuridine. Deoxycytidine + H2O <=> Deoxyuridine + Ammonia (R02485, EC 3.5.4.5). Catalysed by cytidine deaminase: cdd.
  Deoxyuridine <=> dUMP. ATP + Deoxyuridine <=> ADP + dUMP (R02099, EC 2.7.1.21). Catalysed by thymidine kinase: tdk.
  Deoxyuridine <=> Uracil. Deoxyuridine + Orthophosphate <=> Uracil + 2-Deoxy-D-ribose 1-phosphate (R02484, EC 2.4.2.2, 2.4.2.1). Catalysed by pyrimidine-nucleoside phosphorylase: deoA; purine-nucleoside phosphorylase: deoD.
  beta-D-Fructose 6-phosphate <=> alpha-D-Glucose 6-phosphate. alpha-D-Glucose 6-phosphate <=> beta-D-Fructose 6-phosphate (R02740, EC 5.3.1.9). Catalysed by glucose-6-phosphate isomerase: pgi.
  2-Deoxy-D-ribose 5-phosphate <=> D-Glyceraldehyde 3-phosphate. 2-Deoxy-D-ribose 5-phosphate <=> D-Glyceraldehyde 3-phosphate + Acetaldehyde (R01066, EC 4.1.2.4). Catalysed by deoxyribose-phosphate aldolase: deoC (SERIO_v1c09610).
  XTP <=> Xanthosine 5'-phosphate. XTP + H2O <=> Xanthosine 5'-phosphate + Diphosphate (R02720, EC 3.6.1.66). Catalysed by XTP/dITP diphosphohydrolase: rdgB.
  Pantetheine <=> Pantetheine 4'-phosphate. ATP + Pantetheine <=> ADP + Pantetheine 4'-phosphate (R02971, EC 2.7.1.33). Catalysed by type III pantothenate kinase: SERIO_v1c07940.
  3-Mercaptolactate <=> Mercaptopyruvate. 3-Mercaptolactate + NAD+ <=> Mercaptopyruvate + NADH + H+ (R03104, EC 1.1.1.27). Catalysed by L-lactate dehydrogenase: ldh.
  2',3'-Cyclic AMP <=> 3'-AMP. 2',3'-Cyclic AMP + H2O <=> 3'-AMP (R03537, EC 3.1.4.16). Catalysed by 2',3'-cyclic-nucleotide 2'-phosphodiesterase: ymdB (SERIO_v1c01430).
  2',3'-Cyclic UMP <=> 3'-UMP. 2',3'-Cyclic UMP + H2O <=> 3'-UMP (R03538, EC 3.1.4.16). Catalysed by 2',3'-cyclic-nucleotide 2'-phosphodiesterase: ymdB.
  Carbamate <=> Carbamoyl phosphate. ATP + Carbamate <=> ADP + Carbamoyl phosphate (R01395, EC 2.7.2.2). Catalysed by carbamate kinase: arcC.
  D-Allose 6-phosphate <=> D-Allulose 6-phosphate (R09030, EC 5.3.1.6). Catalysed by ribose 5-phosphate isomerase B: rpiB.
  L-Selenocysteine <=> L-Alanine + Hydrogen selenide. L-Selenocysteine + Reduced acceptor <=> Hydrogen selenide + L-Alanine + Acceptor (R03599, EC 4.4.1.16). Catalysed by cysteine desulfurase / selenocysteine lyase: sufS (SERIO_v1c11600).
  Selenophosphoric acid <=> L-Selenocysteinyl-tRNA(Sec). L-Seryl-tRNA(Sec) + Selenophosphoric acid <=> L-Selenocysteinyl-tRNA(Sec) + Orthophosphate (R08219, EC 2.9.1.1). Catalysed by L-seryl-tRNA(Ser) seleniumtransferase: selA (SERIO_v1c05290).
  Glutaminyl-tRNA <=> L-Glutamyl-tRNA(Gln). Glutaminyl-tRNA + L-Glutamate + Orthophosphate + ADP <=> L-Glutamyl-tRNA(Gln) + L-Glutamine + ATP + H2O (R03905, EC 6.3.5.7). Catalysed by aspartyl-tRNA(Asn)/glutamyl-tRNA(Gln) amidotransferase subunit A: gatA (SERIO_v1c11130); aspartyl-tRNA(Asn)/glutamyl-tRNA(Gln) amidotransferase subunit B: gatB (SERIO_v1c11120); aspartyl-tRNA(Asn)/glutamyl-tRNA(Gln) amidotransferase subunit C: gatC (SERIO_v1c11140).
  L-Glutamyl-tRNA(Gln) <=> L-Glutamate. ATP + L-Glutamate + tRNA(Gln) <=> AMP + Diphosphate + L-Glutamyl-tRNA(Gln) (R03651, EC 6.1.1.24). Catalysed by nondiscriminating glutamyl-tRNA synthetase: gltX.
  2',3'-Cyclic CMP <=> 3'-CMP. 2',3'-Cyclic CMP + H2O <=> 3'-CMP (R03929, EC 3.1.4.16). Catalysed by 2',3'-cyclic-nucleotide 2'-phosphodiesterase: ymdB.
  L-Selenocystathionine <=> Selenohomocysteine. L-Selenocystathionine + H2O <=> Selenohomocysteine + Ammonia + Pyruvate (R04941, EC 4.4.1.13). Catalysed by cysteine-S-conjugate beta-lyase: SERIO_v1c00970, patB, SERIO_v1c11070.
  L-Selenomethionine <=> Selenomethionyl-tRNA(Met). ATP + L-Selenomethionine + tRNA(Met) <=> AMP + Diphosphate + Selenomethionyl-tRNA(Met) (R04773, EC 6.1.1.10). Catalysed by methionyl-tRNA synthetase: metS (SERIO_v1c02130).
  2',3'-Cyclic GMP <=> Guanosine 3'-phosphate. 2',3'-Cyclic GMP + H2O <=> Guanosine 3'-phosphate (R05135, EC 3.1.4.16). Catalysed by 2',3'-cyclic-nucleotide 2'-phosphodiesterase: ymdB.
  trans-3-Chloroallyl aldehyde <=> trans-3-Chloro-2-propene-1-ol. trans-3-Chloro-2-propene-1-ol + NAD+ <=> trans-3-Chloroallyl aldehyde + NADH + H+ (R05233, EC 1.1.1.1). Catalysed by acetaldehyde dehydrogenase / alcohol dehydrogenase: adhE.
  cis-3-Chloroallyl aldehyde <=> cis-3-Chloro-2-propene-1-ol. cis-3-Chloro-2-propene-1-ol + NAD+ <=> cis-3-Chloroallyl aldehyde + NADH + H+ (R05234, EC 1.1.1.1). Catalysed by acetaldehyde dehydrogenase / alcohol dehydrogenase: adhE.
  (R)-Lipoate <=> Lipoyl-AMP. ATP + (R)-Lipoate <=> Diphosphate + Lipoyl-AMP (R07770, EC 6.3.1.20). Catalysed by lipoate---protein ligase: lplA.
  scyllo-Inositol <=> 2,4,6/3,5-Pentahydroxycyclohexanone. scyllo-Inositol + NADP+ <=> 2,4,6/3,5-Pentahydroxycyclohexanone + NADPH + H+ (R09954, EC 1.1.1.-). Catalysed by scyllo-inositol 2-dehydrogenase (NADP+): SERIO_v1c09620.
  Propan-2-ol <=> Acetone. Propan-2-ol + NAD+ <=> Acetone + NADH + H+ (R10703, EC 1.1.1.-). Catalysed by alcohol dehydrogenase: SERIO_v1c01400.
  (R)-Lipoate <=> Enzyme N6-(lipoyl)lysine. ATP + (R)-Lipoate + [Lipoyl-carrier protein]-L-lysine <=> Protein N6-(lipoyl)lysine + AMP + Diphosphate (R11143, EC 6.3.1.20). Catalysed by lipoate---protein ligase: lplA.
  Acyl-[acyl-carrier protein] <=> Acyl phosphate. Acyl-[acyl-carrier protein] + Orthophosphate <=> Acyl phosphate + Acyl-carrier protein (R12240, EC 2.3.1.274). Catalysed by phosphate acyltransferase: plsX (SERIO_v1c01840).
  (R)-Lipoate <=> Lipoylprotein. ATP + (R)-Lipoate + Glycine cleavage system H <=> Lipoylprotein + AMP + Diphosphate (R12433, EC 6.3.1.20). Catalysed by lipoate---protein ligase: lplA.
  Dihydrolipoate <=> Dihydrolipoyl-AMP. ATP + Dihydrolipoate <=> Dihydrolipoyl-AMP + Diphosphate (R12434). Catalysed by lipoate---protein ligase: lplA.

## Other genes on the map
  atpB (SERIO_v1c01150): F0F1 ATP synthase subunit A [K02108]
  atpF (SERIO_v1c01170): F0F1 ATP synthase subunit B [K02109]
  atpE (SERIO_v1c01160): F0F1 ATP synthase subunit C [K02110]
  atpE (SERIO_v1c09730): F0F1 ATP synthase subunit C [K02110]
  atpA (SERIO_v1c01190): F0F1 ATP synthase subunit alpha [K02111; EC 7.1.2.2, 7.2.2.1]
  atpD (SERIO_v1c01210): F0F1 ATP synthase subunit beta [K02112; EC 7.1.2.2, 7.2.2.1]
  atpH (SERIO_v1c01180): F0F1 ATP synthase subunit delta [K02113]
  atpC (SERIO_v1c01220): F0F1 ATP synthase subunit epsilon [K02114]
  atpG (SERIO_v1c01200): F0F1 ATP synthase subunit gamma [K02115]
  nagB (SERIO_v1c09910): glucosamine-6-phosphate deaminase [K02564; EC 3.5.99.6]

## Modules complete in this genome
  C1-unit interconversion, prokaryotes (M00140)
  Glycolysis, core module involving three-carbon compounds (M00002)
  PRPP biosynthesis, ribose-5P => PRPP (M00005)
  Glycolysis (Embden-Meyerhof pathway), glucose => pyruvate (M00001)
  Coenzyme A biosynthesis, pantothenate => CoA (M00120)
  F-type ATPase, prokaryotes and chloroplasts (M00157)
  Phosphate acetyltransferase-acetate kinase pathway, acetyl-CoA => acetate (M00579)
  Pyruvate oxidation, pyruvate => acetyl-CoA (M00307)
